Reactions with no subsystem in Komagataella phaffii GS115 (part 98 of 115)
Subsystem of modelPP_PH20 (edkerk/pcSecYeastSpecies), a genome-scale metabolic model of Komagataella phaffii GS115. It holds 18090 reactions and 849 genes.

16151. r_PAS_chr4_0818_peptide_translation
   1126 H2O + 563 ATP + 563 GTP + 9 L-Tyrosyl-tRNA(Tyr) + 10 L-Alanyl-tRNA(Ala) + 17 L-Arginyl-tRNA(Arg) + 14 L-Asparaginyl-tRNA(Asn) + 9 L-Cysteinyl-tRNA(Cys) + 10 L-Glutaminyl-tRNA(Gln) + 18 Glycyl-tRNA(Gly) + 5 L-Histidyl-tRNA(His) + 21 L-Isoleucyl-tRNA(Ile) + 26 L-Leucyl-tRNA(Leu) + 21 L-Lysine-tRNA (Lys) + 10 L-Methionyl-tRNA (Met) + 12 L-Phenylalanyl-tRNA(Phe) + 9 L-Prolyl-tRNA(Pro) + 16 L-Seryl-tRNA(Ser) + 19 L-Threonyl-tRNA(Thr) + 5 L-Tryptophanyl-tRNA(Trp) + 14 L-Valyl-tRNA(Val) + 13 L-Aspartyl-tRNA(Asp) + 23 L-Glutamyl-tRNA(Glu) -> 1126 H+ + 1126 Phosphate + 563 ADP + 563 GDP + 9 tRNA(Tyr) + 10 tRNA(Ala) + 17 tRNA(Arg) + 14 tRNA(Asn) + 9 tRNA(Cys) + 10 tRNA(Gln) + 18 tRNA(Gly) + 5 tRNA(His) + 21 tRNA(Ile) + 26 tRNA(Leu) + 21 tRNA(Lys) + 10 tRNA(Met) + 12 tRNA(Phe) + 9 tRNA(Pro) + 16 tRNA(Ser) + 19 tRNA(Thr) + 5 tRNA(Trp) + 14 tRNA(Val) + 13 tRNA(Asp) + 23 tRNA (Glu) + PAS_chr4_0818_peptide  (cytoplasm)

16152. r_PAS_chr4_0819_peptide_translation
   1962 H2O + 981 ATP + 981 GTP + 13 L-Tyrosyl-tRNA(Tyr) + 39 L-Alanyl-tRNA(Ala) + 31 L-Arginyl-tRNA(Arg) + 25 L-Asparaginyl-tRNA(Asn) + 4 L-Cysteinyl-tRNA(Cys) + 16 L-Glutaminyl-tRNA(Gln) + 26 Glycyl-tRNA(Gly) + 7 L-Histidyl-tRNA(His) + 34 L-Isoleucyl-tRNA(Ile) + 52 L-Leucyl-tRNA(Leu) + 26 L-Lysine-tRNA (Lys) + 13 L-Methionyl-tRNA (Met) + 16 L-Phenylalanyl-tRNA(Phe) + 26 L-Prolyl-tRNA(Pro) + 41 L-Seryl-tRNA(Ser) + 28 L-Threonyl-tRNA(Thr) + 3 L-Tryptophanyl-tRNA(Trp) + 34 L-Valyl-tRNA(Val) + 24 L-Aspartyl-tRNA(Asp) + 32 L-Glutamyl-tRNA(Glu) -> 1962 H+ + 1962 Phosphate + 981 ADP + 981 GDP + 13 tRNA(Tyr) + 39 tRNA(Ala) + 31 tRNA(Arg) + 25 tRNA(Asn) + 4 tRNA(Cys) + 16 tRNA(Gln) + 26 tRNA(Gly) + 7 tRNA(His) + 34 tRNA(Ile) + 52 tRNA(Leu) + 26 tRNA(Lys) + 13 tRNA(Met) + 16 tRNA(Phe) + 26 tRNA(Pro) + 41 tRNA(Ser) + 28 tRNA(Thr) + 3 tRNA(Trp) + 34 tRNA(Val) + 24 tRNA(Asp) + 32 tRNA (Glu) + PAS_chr4_0819_peptide  (cytoplasm)

16153. r_PAS_chr4_0821_peptide_translation
   2658 H2O + 1329 ATP + 1329 GTP + 30 L-Tyrosyl-tRNA(Tyr) + 43 L-Alanyl-tRNA(Ala) + 33 L-Arginyl-tRNA(Arg) + 31 L-Asparaginyl-tRNA(Asn) + 11 L-Cysteinyl-tRNA(Cys) + 15 L-Glutaminyl-tRNA(Gln) + 59 Glycyl-tRNA(Gly) + 23 L-Histidyl-tRNA(His) + 33 L-Isoleucyl-tRNA(Ile) + 49 L-Leucyl-tRNA(Leu) + 38 L-Lysine-tRNA (Lys) + 17 L-Methionyl-tRNA (Met) + 28 L-Phenylalanyl-tRNA(Phe) + 44 L-Prolyl-tRNA(Pro) + 45 L-Seryl-tRNA(Ser) + 37 L-Threonyl-tRNA(Thr) + 9 L-Tryptophanyl-tRNA(Trp) + 36 L-Valyl-tRNA(Val) + 43 L-Aspartyl-tRNA(Asp) + 40 L-Glutamyl-tRNA(Glu) -> 2658 H+ + 2658 Phosphate + 1329 ADP + 1329 GDP + 30 tRNA(Tyr) + 43 tRNA(Ala) + 33 tRNA(Arg) + 31 tRNA(Asn) + 11 tRNA(Cys) + 15 tRNA(Gln) + 59 tRNA(Gly) + 23 tRNA(His) + 33 tRNA(Ile) + 49 tRNA(Leu) + 38 tRNA(Lys) + 17 tRNA(Met) + 28 tRNA(Phe) + 44 tRNA(Pro) + 45 tRNA(Ser) + 37 tRNA(Thr) + 9 tRNA(Trp) + 36 tRNA(Val) + 43 tRNA(Asp) + 40 tRNA (Glu) + PAS_chr4_0821_peptide  (cytoplasm)

16154. r_PAS_chr4_0826_peptide_translation
   1346 H2O + 673 ATP + 673 GTP + 8 L-Tyrosyl-tRNA(Tyr) + 19 L-Alanyl-tRNA(Ala) + 21 L-Arginyl-tRNA(Arg) + 24 L-Asparaginyl-tRNA(Asn) + 7 L-Cysteinyl-tRNA(Cys) + 10 L-Glutaminyl-tRNA(Gln) + 14 Glycyl-tRNA(Gly) + 7 L-Histidyl-tRNA(His) + 26 L-Isoleucyl-tRNA(Ile) + 22 L-Leucyl-tRNA(Leu) + 21 L-Lysine-tRNA (Lys) + 5 L-Methionyl-tRNA (Met) + 15 L-Phenylalanyl-tRNA(Phe) + 19 L-Prolyl-tRNA(Pro) + 24 L-Seryl-tRNA(Ser) + 16 L-Threonyl-tRNA(Thr) + 2 L-Tryptophanyl-tRNA(Trp) + 30 L-Valyl-tRNA(Val) + 24 L-Aspartyl-tRNA(Asp) + 22 L-Glutamyl-tRNA(Glu) -> 1346 H+ + 1346 Phosphate + 673 ADP + 673 GDP + 8 tRNA(Tyr) + 19 tRNA(Ala) + 21 tRNA(Arg) + 24 tRNA(Asn) + 7 tRNA(Cys) + 10 tRNA(Gln) + 14 tRNA(Gly) + 7 tRNA(His) + 26 tRNA(Ile) + 22 tRNA(Leu) + 21 tRNA(Lys) + 5 tRNA(Met) + 15 tRNA(Phe) + 19 tRNA(Pro) + 24 tRNA(Ser) + 16 tRNA(Thr) + 2 tRNA(Trp) + 30 tRNA(Val) + 24 tRNA(Asp) + 22 tRNA (Glu) + PAS_chr4_0826_peptide  (cytoplasm)

16155. r_PAS_chr4_0830_peptide_translation
   1858 H2O + 929 ATP + 929 GTP + 16 L-Tyrosyl-tRNA(Tyr) + 32 L-Alanyl-tRNA(Ala) + 22 L-Arginyl-tRNA(Arg) + 24 L-Asparaginyl-tRNA(Asn) + 4 L-Cysteinyl-tRNA(Cys) + 11 L-Glutaminyl-tRNA(Gln) + 32 Glycyl-tRNA(Gly) + 18 L-Histidyl-tRNA(His) + 29 L-Isoleucyl-tRNA(Ile) + 52 L-Leucyl-tRNA(Leu) + 28 L-Lysine-tRNA (Lys) + 14 L-Methionyl-tRNA (Met) + 24 L-Phenylalanyl-tRNA(Phe) + 17 L-Prolyl-tRNA(Pro) + 32 L-Seryl-tRNA(Ser) + 19 L-Threonyl-tRNA(Thr) + 3 L-Tryptophanyl-tRNA(Trp) + 28 L-Valyl-tRNA(Val) + 32 L-Aspartyl-tRNA(Asp) + 27 L-Glutamyl-tRNA(Glu) -> 1858 H+ + 1858 Phosphate + 929 ADP + 929 GDP + 16 tRNA(Tyr) + 32 tRNA(Ala) + 22 tRNA(Arg) + 24 tRNA(Asn) + 4 tRNA(Cys) + 11 tRNA(Gln) + 32 tRNA(Gly) + 18 tRNA(His) + 29 tRNA(Ile) + 52 tRNA(Leu) + 28 tRNA(Lys) + 14 tRNA(Met) + 24 tRNA(Phe) + 17 tRNA(Pro) + 32 tRNA(Ser) + 19 tRNA(Thr) + 3 tRNA(Trp) + 28 tRNA(Val) + 32 tRNA(Asp) + 27 tRNA (Glu) + PAS_chr4_0830_peptide  (cytoplasm)

16156. r_PAS_chr4_0836_peptide_translation
   2586 H2O + 1293 ATP + 1293 GTP + 17 L-Tyrosyl-tRNA(Tyr) + 45 L-Alanyl-tRNA(Ala) + 24 L-Arginyl-tRNA(Arg) + 17 L-Asparaginyl-tRNA(Asn) + 5 L-Cysteinyl-tRNA(Cys) + 13 L-Glutaminyl-tRNA(Gln) + 51 Glycyl-tRNA(Gly) + 6 L-Histidyl-tRNA(His) + 37 L-Isoleucyl-tRNA(Ile) + 79 L-Leucyl-tRNA(Leu) + 25 L-Lysine-tRNA (Lys) + 19 L-Methionyl-tRNA (Met) + 44 L-Phenylalanyl-tRNA(Phe) + 37 L-Prolyl-tRNA(Pro) + 59 L-Seryl-tRNA(Ser) + 40 L-Threonyl-tRNA(Thr) + 12 L-Tryptophanyl-tRNA(Trp) + 47 L-Valyl-tRNA(Val) + 33 L-Aspartyl-tRNA(Asp) + 36 L-Glutamyl-tRNA(Glu) -> 2586 H+ + 2586 Phosphate + 1293 ADP + 1293 GDP + 17 tRNA(Tyr) + 45 tRNA(Ala) + 24 tRNA(Arg) + 17 tRNA(Asn) + 5 tRNA(Cys) + 13 tRNA(Gln) + 51 tRNA(Gly) + 6 tRNA(His) + 37 tRNA(Ile) + 79 tRNA(Leu) + 25 tRNA(Lys) + 19 tRNA(Met) + 44 tRNA(Phe) + 37 tRNA(Pro) + 59 tRNA(Ser) + 40 tRNA(Thr) + 12 tRNA(Trp) + 47 tRNA(Val) + 33 tRNA(Asp) + 36 tRNA (Glu) + PAS_chr4_0836_peptide  (cytoplasm)

16157. r_PAS_chr4_0840_peptide_translation
   530 H2O + 265 ATP + 265 GTP + 4 L-Tyrosyl-tRNA(Tyr) + 7 L-Alanyl-tRNA(Ala) + 3 L-Arginyl-tRNA(Arg) + 7 L-Asparaginyl-tRNA(Asn) + 2 L-Cysteinyl-tRNA(Cys) + 6 L-Glutaminyl-tRNA(Gln) + 7 Glycyl-tRNA(Gly) + 2 L-Histidyl-tRNA(His) + 6 L-Isoleucyl-tRNA(Ile) + 20 L-Leucyl-tRNA(Leu) + 11 L-Lysine-tRNA (Lys) + 4 L-Methionyl-tRNA (Met) + 6 L-Phenylalanyl-tRNA(Phe) + 4 L-Prolyl-tRNA(Pro) + 10 L-Seryl-tRNA(Ser) + 9 L-Threonyl-tRNA(Thr) + 12 L-Valyl-tRNA(Val) + 5 L-Aspartyl-tRNA(Asp) + 7 L-Glutamyl-tRNA(Glu) -> 530 H+ + 530 Phosphate + 265 ADP + 265 GDP + 4 tRNA(Tyr) + 7 tRNA(Ala) + 3 tRNA(Arg) + 7 tRNA(Asn) + 2 tRNA(Cys) + 6 tRNA(Gln) + 7 tRNA(Gly) + 2 tRNA(His) + 6 tRNA(Ile) + 20 tRNA(Leu) + 11 tRNA(Lys) + 4 tRNA(Met) + 6 tRNA(Phe) + 4 tRNA(Pro) + 10 tRNA(Ser) + 9 tRNA(Thr) + 12 tRNA(Val) + 5 tRNA(Asp) + 7 tRNA (Glu) + PAS_chr4_0840_peptide  (cytoplasm)

16158. r_PAS_chr4_0842_peptide_translation
   1286 H2O + 643 ATP + 643 GTP + 16 L-Tyrosyl-tRNA(Tyr) + 16 L-Alanyl-tRNA(Ala) + 8 L-Arginyl-tRNA(Arg) + 18 L-Asparaginyl-tRNA(Asn) + 4 L-Cysteinyl-tRNA(Cys) + 15 L-Glutaminyl-tRNA(Gln) + 22 Glycyl-tRNA(Gly) + 10 L-Histidyl-tRNA(His) + 15 L-Isoleucyl-tRNA(Ile) + 30 L-Leucyl-tRNA(Leu) + 30 L-Lysine-tRNA (Lys) + 4 L-Methionyl-tRNA (Met) + 17 L-Phenylalanyl-tRNA(Phe) + 14 L-Prolyl-tRNA(Pro) + 20 L-Seryl-tRNA(Ser) + 13 L-Threonyl-tRNA(Thr) + 5 L-Tryptophanyl-tRNA(Trp) + 17 L-Valyl-tRNA(Val) + 21 L-Aspartyl-tRNA(Asp) + 26 L-Glutamyl-tRNA(Glu) -> 1286 H+ + 1286 Phosphate + 643 ADP + 643 GDP + 16 tRNA(Tyr) + 16 tRNA(Ala) + 8 tRNA(Arg) + 18 tRNA(Asn) + 4 tRNA(Cys) + 15 tRNA(Gln) + 22 tRNA(Gly) + 10 tRNA(His) + 15 tRNA(Ile) + 30 tRNA(Leu) + 30 tRNA(Lys) + 4 tRNA(Met) + 17 tRNA(Phe) + 14 tRNA(Pro) + 20 tRNA(Ser) + 13 tRNA(Thr) + 5 tRNA(Trp) + 17 tRNA(Val) + 21 tRNA(Asp) + 26 tRNA (Glu) + PAS_chr4_0842_peptide  (cytoplasm)

16159. r_PAS_chr4_0847_peptide_translation
   1642 H2O + 821 ATP + 821 GTP + 17 L-Tyrosyl-tRNA(Tyr) + 18 L-Alanyl-tRNA(Ala) + 14 L-Arginyl-tRNA(Arg) + 22 L-Asparaginyl-tRNA(Asn) + L-Cysteinyl-tRNA(Cys) + 11 L-Glutaminyl-tRNA(Gln) + 17 Glycyl-tRNA(Gly) + 12 L-Histidyl-tRNA(His) + 19 L-Isoleucyl-tRNA(Ile) + 48 L-Leucyl-tRNA(Leu) + 19 L-Lysine-tRNA (Lys) + 5 L-Methionyl-tRNA (Met) + 24 L-Phenylalanyl-tRNA(Phe) + 27 L-Prolyl-tRNA(Pro) + 25 L-Seryl-tRNA(Ser) + 15 L-Threonyl-tRNA(Thr) + 10 L-Tryptophanyl-tRNA(Trp) + 32 L-Valyl-tRNA(Val) + 30 L-Aspartyl-tRNA(Asp) + 44 L-Glutamyl-tRNA(Glu) -> 1642 H+ + 1642 Phosphate + 821 ADP + 821 GDP + 17 tRNA(Tyr) + 18 tRNA(Ala) + 14 tRNA(Arg) + 22 tRNA(Asn) + tRNA(Cys) + 11 tRNA(Gln) + 17 tRNA(Gly) + 12 tRNA(His) + 19 tRNA(Ile) + 48 tRNA(Leu) + 19 tRNA(Lys) + 5 tRNA(Met) + 24 tRNA(Phe) + 27 tRNA(Pro) + 25 tRNA(Ser) + 15 tRNA(Thr) + 10 tRNA(Trp) + 32 tRNA(Val) + 30 tRNA(Asp) + 44 tRNA (Glu) + PAS_chr4_0847_peptide  (cytoplasm)

16160. r_PAS_chr4_0865_peptide_translation
   1906 H2O + 953 ATP + 953 GTP + 16 L-Tyrosyl-tRNA(Tyr) + 27 L-Alanyl-tRNA(Ala) + 23 L-Arginyl-tRNA(Arg) + 22 L-Asparaginyl-tRNA(Asn) + 10 L-Cysteinyl-tRNA(Cys) + 20 L-Glutaminyl-tRNA(Gln) + 31 Glycyl-tRNA(Gly) + 14 L-Histidyl-tRNA(His) + 24 L-Isoleucyl-tRNA(Ile) + 42 L-Leucyl-tRNA(Leu) + 21 L-Lysine-tRNA (Lys) + 8 L-Methionyl-tRNA (Met) + 22 L-Phenylalanyl-tRNA(Phe) + 23 L-Prolyl-tRNA(Pro) + 50 L-Seryl-tRNA(Ser) + 21 L-Threonyl-tRNA(Thr) + 8 L-Tryptophanyl-tRNA(Trp) + 35 L-Valyl-tRNA(Val) + 26 L-Aspartyl-tRNA(Asp) + 33 L-Glutamyl-tRNA(Glu) -> 1906 H+ + 1906 Phosphate + 953 ADP + 953 GDP + 16 tRNA(Tyr) + 27 tRNA(Ala) + 23 tRNA(Arg) + 22 tRNA(Asn) + 10 tRNA(Cys) + 20 tRNA(Gln) + 31 tRNA(Gly) + 14 tRNA(His) + 24 tRNA(Ile) + 42 tRNA(Leu) + 21 tRNA(Lys) + 8 tRNA(Met) + 22 tRNA(Phe) + 23 tRNA(Pro) + 50 tRNA(Ser) + 21 tRNA(Thr) + 8 tRNA(Trp) + 35 tRNA(Val) + 26 tRNA(Asp) + 33 tRNA (Glu) + PAS_chr4_0865_peptide  (cytoplasm)

16161. r_PAS_chr4_0866_peptide_translation
   1658 H2O + 829 ATP + 829 GTP + 15 L-Tyrosyl-tRNA(Tyr) + 36 L-Alanyl-tRNA(Ala) + 27 L-Arginyl-tRNA(Arg) + 12 L-Asparaginyl-tRNA(Asn) + 7 L-Cysteinyl-tRNA(Cys) + 12 L-Glutaminyl-tRNA(Gln) + 19 Glycyl-tRNA(Gly) + 11 L-Histidyl-tRNA(His) + 28 L-Isoleucyl-tRNA(Ile) + 45 L-Leucyl-tRNA(Leu) + 17 L-Lysine-tRNA (Lys) + 3 L-Methionyl-tRNA (Met) + 20 L-Phenylalanyl-tRNA(Phe) + 20 L-Prolyl-tRNA(Pro) + 38 L-Seryl-tRNA(Ser) + 23 L-Threonyl-tRNA(Thr) + 10 L-Tryptophanyl-tRNA(Trp) + 34 L-Valyl-tRNA(Val) + 20 L-Aspartyl-tRNA(Asp) + 17 L-Glutamyl-tRNA(Glu) -> 1658 H+ + 1658 Phosphate + 829 ADP + 829 GDP + 15 tRNA(Tyr) + 36 tRNA(Ala) + 27 tRNA(Arg) + 12 tRNA(Asn) + 7 tRNA(Cys) + 12 tRNA(Gln) + 19 tRNA(Gly) + 11 tRNA(His) + 28 tRNA(Ile) + 45 tRNA(Leu) + 17 tRNA(Lys) + 3 tRNA(Met) + 20 tRNA(Phe) + 20 tRNA(Pro) + 38 tRNA(Ser) + 23 tRNA(Thr) + 10 tRNA(Trp) + 34 tRNA(Val) + 20 tRNA(Asp) + 17 tRNA (Glu) + PAS_chr4_0866_peptide  (cytoplasm)

16162. r_PAS_chr4_0874_peptide_translation
   730 H2O + 365 ATP + 365 GTP + 8 L-Tyrosyl-tRNA(Tyr) + 9 L-Alanyl-tRNA(Ala) + 6 L-Arginyl-tRNA(Arg) + 10 L-Asparaginyl-tRNA(Asn) + L-Cysteinyl-tRNA(Cys) + 9 L-Glutaminyl-tRNA(Gln) + 9 Glycyl-tRNA(Gly) + L-Histidyl-tRNA(His) + 13 L-Isoleucyl-tRNA(Ile) + 16 L-Leucyl-tRNA(Leu) + 12 L-Lysine-tRNA (Lys) + 4 L-Methionyl-tRNA (Met) + 11 L-Phenylalanyl-tRNA(Phe) + 6 L-Prolyl-tRNA(Pro) + 18 L-Seryl-tRNA(Ser) + 12 L-Threonyl-tRNA(Thr) + 4 L-Tryptophanyl-tRNA(Trp) + 18 L-Valyl-tRNA(Val) + 9 L-Aspartyl-tRNA(Asp) + 6 L-Glutamyl-tRNA(Glu) -> 730 H+ + 730 Phosphate + 365 ADP + 365 GDP + 8 tRNA(Tyr) + 9 tRNA(Ala) + 6 tRNA(Arg) + 10 tRNA(Asn) + tRNA(Cys) + 9 tRNA(Gln) + 9 tRNA(Gly) + tRNA(His) + 13 tRNA(Ile) + 16 tRNA(Leu) + 12 tRNA(Lys) + 4 tRNA(Met) + 11 tRNA(Phe) + 6 tRNA(Pro) + 18 tRNA(Ser) + 12 tRNA(Thr) + 4 tRNA(Trp) + 18 tRNA(Val) + 9 tRNA(Asp) + 6 tRNA (Glu) + PAS_chr4_0874_peptide  (cytoplasm)

16163. r_PAS_chr4_0877_peptide_translation
   1226 H2O + 613 ATP + 613 GTP + 8 L-Tyrosyl-tRNA(Tyr) + 29 L-Alanyl-tRNA(Ala) + 20 L-Arginyl-tRNA(Arg) + 13 L-Asparaginyl-tRNA(Asn) + 3 L-Cysteinyl-tRNA(Cys) + 11 L-Glutaminyl-tRNA(Gln) + 23 Glycyl-tRNA(Gly) + 5 L-Histidyl-tRNA(His) + 17 L-Isoleucyl-tRNA(Ile) + 35 L-Leucyl-tRNA(Leu) + 13 L-Lysine-tRNA (Lys) + 12 L-Methionyl-tRNA (Met) + 14 L-Phenylalanyl-tRNA(Phe) + 14 L-Prolyl-tRNA(Pro) + 25 L-Seryl-tRNA(Ser) + 24 L-Threonyl-tRNA(Thr) + 4 L-Tryptophanyl-tRNA(Trp) + 16 L-Valyl-tRNA(Val) + 10 L-Aspartyl-tRNA(Asp) + 10 L-Glutamyl-tRNA(Glu) -> 1226 H+ + 1226 Phosphate + 613 ADP + 613 GDP + 8 tRNA(Tyr) + 29 tRNA(Ala) + 20 tRNA(Arg) + 13 tRNA(Asn) + 3 tRNA(Cys) + 11 tRNA(Gln) + 23 tRNA(Gly) + 5 tRNA(His) + 17 tRNA(Ile) + 35 tRNA(Leu) + 13 tRNA(Lys) + 12 tRNA(Met) + 14 tRNA(Phe) + 14 tRNA(Pro) + 25 tRNA(Ser) + 24 tRNA(Thr) + 4 tRNA(Trp) + 16 tRNA(Val) + 10 tRNA(Asp) + 10 tRNA (Glu) + PAS_chr4_0877_peptide  (cytoplasm)

16164. r_PAS_chr4_0892_peptide_translation
   382 H2O + 191 ATP + 191 GTP + 3 L-Tyrosyl-tRNA(Tyr) + 9 L-Alanyl-tRNA(Ala) + 4 L-Arginyl-tRNA(Arg) + 10 L-Asparaginyl-tRNA(Asn) + 6 L-Glutaminyl-tRNA(Gln) + 3 Glycyl-tRNA(Gly) + L-Histidyl-tRNA(His) + 4 L-Isoleucyl-tRNA(Ile) + 12 L-Leucyl-tRNA(Leu) + 8 L-Lysine-tRNA (Lys) + 2 L-Methionyl-tRNA (Met) + 4 L-Phenylalanyl-tRNA(Phe) + L-Prolyl-tRNA(Pro) + 7 L-Seryl-tRNA(Ser) + 3 L-Threonyl-tRNA(Thr) + L-Tryptophanyl-tRNA(Trp) + 5 L-Valyl-tRNA(Val) + 8 L-Aspartyl-tRNA(Asp) + 4 L-Glutamyl-tRNA(Glu) -> 382 H+ + 382 Phosphate + 191 ADP + 191 GDP + 3 tRNA(Tyr) + 9 tRNA(Ala) + 4 tRNA(Arg) + 10 tRNA(Asn) + 6 tRNA(Gln) + 3 tRNA(Gly) + tRNA(His) + 4 tRNA(Ile) + 12 tRNA(Leu) + 8 tRNA(Lys) + 2 tRNA(Met) + 4 tRNA(Phe) + tRNA(Pro) + 7 tRNA(Ser) + 3 tRNA(Thr) + tRNA(Trp) + 5 tRNA(Val) + 8 tRNA(Asp) + 4 tRNA (Glu) + PAS_chr4_0892_peptide  (cytoplasm)

16165. r_PAS_chr4_0906_peptide_translation
   690 H2O + 345 ATP + 345 GTP + 7 L-Tyrosyl-tRNA(Tyr) + 7 L-Alanyl-tRNA(Ala) + 6 L-Arginyl-tRNA(Arg) + 9 L-Asparaginyl-tRNA(Asn) + L-Cysteinyl-tRNA(Cys) + 3 L-Glutaminyl-tRNA(Gln) + 16 Glycyl-tRNA(Gly) + L-Histidyl-tRNA(His) + 13 L-Isoleucyl-tRNA(Ile) + 15 L-Leucyl-tRNA(Leu) + 10 L-Lysine-tRNA (Lys) + 5 L-Methionyl-tRNA (Met) + 10 L-Phenylalanyl-tRNA(Phe) + 10 L-Prolyl-tRNA(Pro) + 12 L-Seryl-tRNA(Ser) + 9 L-Threonyl-tRNA(Thr) + L-Tryptophanyl-tRNA(Trp) + 19 L-Valyl-tRNA(Val) + 10 L-Aspartyl-tRNA(Asp) + 8 L-Glutamyl-tRNA(Glu) -> 690 H+ + 690 Phosphate + 345 ADP + 345 GDP + 7 tRNA(Tyr) + 7 tRNA(Ala) + 6 tRNA(Arg) + 9 tRNA(Asn) + tRNA(Cys) + 3 tRNA(Gln) + 16 tRNA(Gly) + tRNA(His) + 13 tRNA(Ile) + 15 tRNA(Leu) + 10 tRNA(Lys) + 5 tRNA(Met) + 10 tRNA(Phe) + 10 tRNA(Pro) + 12 tRNA(Ser) + 9 tRNA(Thr) + tRNA(Trp) + 19 tRNA(Val) + 10 tRNA(Asp) + 8 tRNA (Glu) + PAS_chr4_0906_peptide  (cytoplasm)

16166. r_PAS_chr4_0907_peptide_translation
   1206 H2O + 603 ATP + 603 GTP + 9 L-Tyrosyl-tRNA(Tyr) + 17 L-Alanyl-tRNA(Ala) + 15 L-Arginyl-tRNA(Arg) + 29 L-Asparaginyl-tRNA(Asn) + 5 L-Cysteinyl-tRNA(Cys) + 11 L-Glutaminyl-tRNA(Gln) + 15 Glycyl-tRNA(Gly) + 8 L-Histidyl-tRNA(His) + 25 L-Isoleucyl-tRNA(Ile) + 21 L-Leucyl-tRNA(Leu) + 22 L-Lysine-tRNA (Lys) + 2 L-Methionyl-tRNA (Met) + 16 L-Phenylalanyl-tRNA(Phe) + 8 L-Prolyl-tRNA(Pro) + 21 L-Seryl-tRNA(Ser) + 9 L-Threonyl-tRNA(Thr) + 9 L-Tryptophanyl-tRNA(Trp) + 18 L-Valyl-tRNA(Val) + 22 L-Aspartyl-tRNA(Asp) + 19 L-Glutamyl-tRNA(Glu) -> 1206 H+ + 1206 Phosphate + 603 ADP + 603 GDP + 9 tRNA(Tyr) + 17 tRNA(Ala) + 15 tRNA(Arg) + 29 tRNA(Asn) + 5 tRNA(Cys) + 11 tRNA(Gln) + 15 tRNA(Gly) + 8 tRNA(His) + 25 tRNA(Ile) + 21 tRNA(Leu) + 22 tRNA(Lys) + 2 tRNA(Met) + 16 tRNA(Phe) + 8 tRNA(Pro) + 21 tRNA(Ser) + 9 tRNA(Thr) + 9 tRNA(Trp) + 18 tRNA(Val) + 22 tRNA(Asp) + 19 tRNA (Glu) + PAS_chr4_0907_peptide  (cytoplasm)

16167. r_PAS_chr4_0912_peptide_translation
   2318 H2O + 1159 ATP + 1159 GTP + 15 L-Tyrosyl-tRNA(Tyr) + 30 L-Alanyl-tRNA(Ala) + 37 L-Arginyl-tRNA(Arg) + 35 L-Asparaginyl-tRNA(Asn) + 5 L-Cysteinyl-tRNA(Cys) + 17 L-Glutaminyl-tRNA(Gln) + 29 Glycyl-tRNA(Gly) + 18 L-Histidyl-tRNA(His) + 25 L-Isoleucyl-tRNA(Ile) + 62 L-Leucyl-tRNA(Leu) + 31 L-Lysine-tRNA (Lys) + 12 L-Methionyl-tRNA (Met) + 19 L-Phenylalanyl-tRNA(Phe) + 36 L-Prolyl-tRNA(Pro) + 71 L-Seryl-tRNA(Ser) + 32 L-Threonyl-tRNA(Thr) + 6 L-Tryptophanyl-tRNA(Trp) + 33 L-Valyl-tRNA(Val) + 33 L-Aspartyl-tRNA(Asp) + 33 L-Glutamyl-tRNA(Glu) -> 2318 H+ + 2318 Phosphate + 1159 ADP + 1159 GDP + 15 tRNA(Tyr) + 30 tRNA(Ala) + 37 tRNA(Arg) + 35 tRNA(Asn) + 5 tRNA(Cys) + 17 tRNA(Gln) + 29 tRNA(Gly) + 18 tRNA(His) + 25 tRNA(Ile) + 62 tRNA(Leu) + 31 tRNA(Lys) + 12 tRNA(Met) + 19 tRNA(Phe) + 36 tRNA(Pro) + 71 tRNA(Ser) + 32 tRNA(Thr) + 6 tRNA(Trp) + 33 tRNA(Val) + 33 tRNA(Asp) + 33 tRNA (Glu) + PAS_chr4_0912_peptide  (cytoplasm)

16168. r_PAS_chr4_0922_peptide_translation
   1002 H2O + 501 ATP + 501 GTP + 10 L-Tyrosyl-tRNA(Tyr) + 9 L-Alanyl-tRNA(Ala) + 14 L-Arginyl-tRNA(Arg) + 12 L-Asparaginyl-tRNA(Asn) + 10 L-Glutaminyl-tRNA(Gln) + 17 Glycyl-tRNA(Gly) + 8 L-Histidyl-tRNA(His) + 13 L-Isoleucyl-tRNA(Ile) + 37 L-Leucyl-tRNA(Leu) + 15 L-Lysine-tRNA (Lys) + 5 L-Methionyl-tRNA (Met) + 12 L-Phenylalanyl-tRNA(Phe) + 9 L-Prolyl-tRNA(Pro) + 14 L-Seryl-tRNA(Ser) + 13 L-Threonyl-tRNA(Thr) + 3 L-Tryptophanyl-tRNA(Trp) + 14 L-Valyl-tRNA(Val) + 18 L-Aspartyl-tRNA(Asp) + 17 L-Glutamyl-tRNA(Glu) -> 1002 H+ + 1002 Phosphate + 501 ADP + 501 GDP + 10 tRNA(Tyr) + 9 tRNA(Ala) + 14 tRNA(Arg) + 12 tRNA(Asn) + 10 tRNA(Gln) + 17 tRNA(Gly) + 8 tRNA(His) + 13 tRNA(Ile) + 37 tRNA(Leu) + 15 tRNA(Lys) + 5 tRNA(Met) + 12 tRNA(Phe) + 9 tRNA(Pro) + 14 tRNA(Ser) + 13 tRNA(Thr) + 3 tRNA(Trp) + 14 tRNA(Val) + 18 tRNA(Asp) + 17 tRNA (Glu) + PAS_chr4_0922_peptide  (cytoplasm)

16169. r_PAS_chr4_0925_peptide_translation
   550 H2O + 275 ATP + 275 GTP + 5 L-Tyrosyl-tRNA(Tyr) + 9 L-Alanyl-tRNA(Ala) + 3 L-Arginyl-tRNA(Arg) + 7 L-Asparaginyl-tRNA(Asn) + 2 L-Cysteinyl-tRNA(Cys) + 4 L-Glutaminyl-tRNA(Gln) + 8 Glycyl-tRNA(Gly) + 3 L-Histidyl-tRNA(His) + 12 L-Isoleucyl-tRNA(Ile) + 9 L-Leucyl-tRNA(Leu) + 8 L-Lysine-tRNA (Lys) + 4 L-Methionyl-tRNA (Met) + 2 L-Phenylalanyl-tRNA(Phe) + 6 L-Prolyl-tRNA(Pro) + 10 L-Seryl-tRNA(Ser) + 6 L-Threonyl-tRNA(Thr) + 9 L-Valyl-tRNA(Val) + 12 L-Aspartyl-tRNA(Asp) + 18 L-Glutamyl-tRNA(Glu) -> 550 H+ + 550 Phosphate + 275 ADP + 275 GDP + 5 tRNA(Tyr) + 9 tRNA(Ala) + 3 tRNA(Arg) + 7 tRNA(Asn) + 2 tRNA(Cys) + 4 tRNA(Gln) + 8 tRNA(Gly) + 3 tRNA(His) + 12 tRNA(Ile) + 9 tRNA(Leu) + 8 tRNA(Lys) + 4 tRNA(Met) + 2 tRNA(Phe) + 6 tRNA(Pro) + 10 tRNA(Ser) + 6 tRNA(Thr) + 9 tRNA(Val) + 12 tRNA(Asp) + 18 tRNA (Glu) + PAS_chr4_0925_peptide  (cytoplasm)

16170. r_PAS_chr4_0940_peptide_translation
   1158 H2O + 579 ATP + 579 GTP + 8 L-Tyrosyl-tRNA(Tyr) + 14 L-Alanyl-tRNA(Ala) + 14 L-Arginyl-tRNA(Arg) + 10 L-Asparaginyl-tRNA(Asn) + 4 L-Cysteinyl-tRNA(Cys) + 10 L-Glutaminyl-tRNA(Gln) + 21 Glycyl-tRNA(Gly) + 2 L-Histidyl-tRNA(His) + 20 L-Isoleucyl-tRNA(Ile) + 28 L-Leucyl-tRNA(Leu) + 21 L-Lysine-tRNA (Lys) + 7 L-Methionyl-tRNA (Met) + 12 L-Phenylalanyl-tRNA(Phe) + 17 L-Prolyl-tRNA(Pro) + 20 L-Seryl-tRNA(Ser) + 16 L-Threonyl-tRNA(Thr) + 3 L-Tryptophanyl-tRNA(Trp) + 23 L-Valyl-tRNA(Val) + 12 L-Aspartyl-tRNA(Asp) + 27 L-Glutamyl-tRNA(Glu) -> 1158 H+ + 1158 Phosphate + 579 ADP + 579 GDP + 8 tRNA(Tyr) + 14 tRNA(Ala) + 14 tRNA(Arg) + 10 tRNA(Asn) + 4 tRNA(Cys) + 10 tRNA(Gln) + 21 tRNA(Gly) + 2 tRNA(His) + 20 tRNA(Ile) + 28 tRNA(Leu) + 21 tRNA(Lys) + 7 tRNA(Met) + 12 tRNA(Phe) + 17 tRNA(Pro) + 20 tRNA(Ser) + 16 tRNA(Thr) + 3 tRNA(Trp) + 23 tRNA(Val) + 12 tRNA(Asp) + 27 tRNA (Glu) + PAS_chr4_0940_peptide  (cytoplasm)

16171. r_PAS_chr4_0953_peptide_translation
   506 H2O + 253 ATP + 253 GTP + 5 L-Tyrosyl-tRNA(Tyr) + 13 L-Alanyl-tRNA(Ala) + L-Arginyl-tRNA(Arg) + 5 L-Asparaginyl-tRNA(Asn) + 2 L-Cysteinyl-tRNA(Cys) + 2 L-Glutaminyl-tRNA(Gln) + 10 Glycyl-tRNA(Gly) + 4 L-Histidyl-tRNA(His) + 6 L-Isoleucyl-tRNA(Ile) + 11 L-Leucyl-tRNA(Leu) + 5 L-Lysine-tRNA (Lys) + 2 L-Methionyl-tRNA (Met) + 5 L-Phenylalanyl-tRNA(Phe) + 3 L-Prolyl-tRNA(Pro) + 10 L-Seryl-tRNA(Ser) + 4 L-Threonyl-tRNA(Thr) + L-Tryptophanyl-tRNA(Trp) + 12 L-Valyl-tRNA(Val) + 8 L-Aspartyl-tRNA(Asp) + 17 L-Glutamyl-tRNA(Glu) -> 506 H+ + 506 Phosphate + 253 ADP + 253 GDP + 5 tRNA(Tyr) + 13 tRNA(Ala) + tRNA(Arg) + 5 tRNA(Asn) + 2 tRNA(Cys) + 2 tRNA(Gln) + 10 tRNA(Gly) + 4 tRNA(His) + 6 tRNA(Ile) + 11 tRNA(Leu) + 5 tRNA(Lys) + 2 tRNA(Met) + 5 tRNA(Phe) + 3 tRNA(Pro) + 10 tRNA(Ser) + 4 tRNA(Thr) + tRNA(Trp) + 12 tRNA(Val) + 8 tRNA(Asp) + 17 tRNA (Glu) + PAS_chr4_0953_peptide  (cytoplasm)

16172. r_PAS_chr4_0960_peptide_translation
   962 H2O + 481 ATP + 481 GTP + 5 L-Tyrosyl-tRNA(Tyr) + 14 L-Alanyl-tRNA(Ala) + 12 L-Arginyl-tRNA(Arg) + 15 L-Asparaginyl-tRNA(Asn) + L-Cysteinyl-tRNA(Cys) + 9 L-Glutaminyl-tRNA(Gln) + 10 Glycyl-tRNA(Gly) + L-Histidyl-tRNA(His) + 20 L-Isoleucyl-tRNA(Ile) + 29 L-Leucyl-tRNA(Leu) + 22 L-Lysine-tRNA (Lys) + 5 L-Methionyl-tRNA (Met) + 8 L-Phenylalanyl-tRNA(Phe) + 6 L-Prolyl-tRNA(Pro) + 17 L-Seryl-tRNA(Ser) + 8 L-Threonyl-tRNA(Thr) + 3 L-Tryptophanyl-tRNA(Trp) + 17 L-Valyl-tRNA(Val) + 18 L-Aspartyl-tRNA(Asp) + 20 L-Glutamyl-tRNA(Glu) -> 962 H+ + 962 Phosphate + 481 ADP + 481 GDP + 5 tRNA(Tyr) + 14 tRNA(Ala) + 12 tRNA(Arg) + 15 tRNA(Asn) + tRNA(Cys) + 9 tRNA(Gln) + 10 tRNA(Gly) + tRNA(His) + 20 tRNA(Ile) + 29 tRNA(Leu) + 22 tRNA(Lys) + 5 tRNA(Met) + 8 tRNA(Phe) + 6 tRNA(Pro) + 17 tRNA(Ser) + 8 tRNA(Thr) + 3 tRNA(Trp) + 17 tRNA(Val) + 18 tRNA(Asp) + 20 tRNA (Glu) + PAS_chr4_0960_peptide  (cytoplasm)

16173. r_PAS_chr4_0968_peptide_translation
   1390 H2O + 695 ATP + 695 GTP + 8 L-Tyrosyl-tRNA(Tyr) + 13 L-Alanyl-tRNA(Ala) + 19 L-Arginyl-tRNA(Arg) + 30 L-Asparaginyl-tRNA(Asn) + 7 L-Cysteinyl-tRNA(Cys) + 13 L-Glutaminyl-tRNA(Gln) + 17 Glycyl-tRNA(Gly) + 11 L-Histidyl-tRNA(His) + 24 L-Isoleucyl-tRNA(Ile) + 46 L-Leucyl-tRNA(Leu) + 28 L-Lysine-tRNA (Lys) + 6 L-Methionyl-tRNA (Met) + 13 L-Phenylalanyl-tRNA(Phe) + 10 L-Prolyl-tRNA(Pro) + 18 L-Seryl-tRNA(Ser) + 16 L-Threonyl-tRNA(Thr) + 2 L-Tryptophanyl-tRNA(Trp) + 27 L-Valyl-tRNA(Val) + 16 L-Aspartyl-tRNA(Asp) + 23 L-Glutamyl-tRNA(Glu) -> 1390 H+ + 1390 Phosphate + 695 ADP + 695 GDP + 8 tRNA(Tyr) + 13 tRNA(Ala) + 19 tRNA(Arg) + 30 tRNA(Asn) + 7 tRNA(Cys) + 13 tRNA(Gln) + 17 tRNA(Gly) + 11 tRNA(His) + 24 tRNA(Ile) + 46 tRNA(Leu) + 28 tRNA(Lys) + 6 tRNA(Met) + 13 tRNA(Phe) + 10 tRNA(Pro) + 18 tRNA(Ser) + 16 tRNA(Thr) + 2 tRNA(Trp) + 27 tRNA(Val) + 16 tRNA(Asp) + 23 tRNA (Glu) + PAS_chr4_0968_peptide  (cytoplasm)

16174. r_PAS_chr4_0974_peptide_translation
   1546 H2O + 773 ATP + 773 GTP + 12 L-Tyrosyl-tRNA(Tyr) + 37 L-Alanyl-tRNA(Ala) + 15 L-Arginyl-tRNA(Arg) + 16 L-Asparaginyl-tRNA(Asn) + L-Cysteinyl-tRNA(Cys) + 17 L-Glutaminyl-tRNA(Gln) + 25 Glycyl-tRNA(Gly) + 11 L-Histidyl-tRNA(His) + 21 L-Isoleucyl-tRNA(Ile) + 41 L-Leucyl-tRNA(Leu) + 28 L-Lysine-tRNA (Lys) + 5 L-Methionyl-tRNA (Met) + 13 L-Phenylalanyl-tRNA(Phe) + 21 L-Prolyl-tRNA(Pro) + 30 L-Seryl-tRNA(Ser) + 15 L-Threonyl-tRNA(Thr) + 7 L-Tryptophanyl-tRNA(Trp) + 28 L-Valyl-tRNA(Val) + 28 L-Aspartyl-tRNA(Asp) + 15 L-Glutamyl-tRNA(Glu) -> 1546 H+ + 1546 Phosphate + 773 ADP + 773 GDP + 12 tRNA(Tyr) + 37 tRNA(Ala) + 15 tRNA(Arg) + 16 tRNA(Asn) + tRNA(Cys) + 17 tRNA(Gln) + 25 tRNA(Gly) + 11 tRNA(His) + 21 tRNA(Ile) + 41 tRNA(Leu) + 28 tRNA(Lys) + 5 tRNA(Met) + 13 tRNA(Phe) + 21 tRNA(Pro) + 30 tRNA(Ser) + 15 tRNA(Thr) + 7 tRNA(Trp) + 28 tRNA(Val) + 28 tRNA(Asp) + 15 tRNA (Glu) + PAS_chr4_0974_peptide  (cytoplasm)

16175. r_PAS_chr4_0988_peptide_translation
   1174 H2O + 587 ATP + 587 GTP + 13 L-Tyrosyl-tRNA(Tyr) + 30 L-Alanyl-tRNA(Ala) + 9 L-Arginyl-tRNA(Arg) + 23 L-Asparaginyl-tRNA(Asn) + 6 L-Cysteinyl-tRNA(Cys) + 7 L-Glutaminyl-tRNA(Gln) + 21 Glycyl-tRNA(Gly) + 3 L-Histidyl-tRNA(His) + 21 L-Isoleucyl-tRNA(Ile) + 19 L-Leucyl-tRNA(Leu) + 15 L-Lysine-tRNA (Lys) + 5 L-Methionyl-tRNA (Met) + 9 L-Phenylalanyl-tRNA(Phe) + 11 L-Prolyl-tRNA(Pro) + 29 L-Seryl-tRNA(Ser) + 14 L-Threonyl-tRNA(Thr) + 5 L-Tryptophanyl-tRNA(Trp) + 25 L-Valyl-tRNA(Val) + 14 L-Aspartyl-tRNA(Asp) + 14 L-Glutamyl-tRNA(Glu) -> 1174 H+ + 1174 Phosphate + 587 ADP + 587 GDP + 13 tRNA(Tyr) + 30 tRNA(Ala) + 9 tRNA(Arg) + 23 tRNA(Asn) + 6 tRNA(Cys) + 7 tRNA(Gln) + 21 tRNA(Gly) + 3 tRNA(His) + 21 tRNA(Ile) + 19 tRNA(Leu) + 15 tRNA(Lys) + 5 tRNA(Met) + 9 tRNA(Phe) + 11 tRNA(Pro) + 29 tRNA(Ser) + 14 tRNA(Thr) + 5 tRNA(Trp) + 25 tRNA(Val) + 14 tRNA(Asp) + 14 tRNA (Glu) + PAS_chr4_0988_peptide  (cytoplasm)

16176. r_PAS_chr4_0990_peptide_translation
   1830 H2O + 915 ATP + 915 GTP + 13 L-Tyrosyl-tRNA(Tyr) + 24 L-Alanyl-tRNA(Ala) + 8 L-Arginyl-tRNA(Arg) + 36 L-Asparaginyl-tRNA(Asn) + L-Cysteinyl-tRNA(Cys) + 15 L-Glutaminyl-tRNA(Gln) + 9 Glycyl-tRNA(Gly) + 8 L-Histidyl-tRNA(His) + 26 L-Isoleucyl-tRNA(Ile) + 80 L-Leucyl-tRNA(Leu) + 43 L-Lysine-tRNA (Lys) + 3 L-Methionyl-tRNA (Met) + 15 L-Phenylalanyl-tRNA(Phe) + 12 L-Prolyl-tRNA(Pro) + 31 L-Seryl-tRNA(Ser) + 26 L-Threonyl-tRNA(Thr) + 8 L-Tryptophanyl-tRNA(Trp) + 37 L-Valyl-tRNA(Val) + 31 L-Aspartyl-tRNA(Asp) + 31 L-Glutamyl-tRNA(Glu) -> 1830 H+ + 1830 Phosphate + 915 ADP + 915 GDP + 13 tRNA(Tyr) + 24 tRNA(Ala) + 8 tRNA(Arg) + 36 tRNA(Asn) + tRNA(Cys) + 15 tRNA(Gln) + 9 tRNA(Gly) + 8 tRNA(His) + 26 tRNA(Ile) + 80 tRNA(Leu) + 43 tRNA(Lys) + 3 tRNA(Met) + 15 tRNA(Phe) + 12 tRNA(Pro) + 31 tRNA(Ser) + 26 tRNA(Thr) + 8 tRNA(Trp) + 37 tRNA(Val) + 31 tRNA(Asp) + 31 tRNA (Glu) + PAS_chr4_0990_peptide  (cytoplasm)

16177. r_PAS_chr4_0994_peptide_translation
   2306 H2O + 1153 ATP + 1153 GTP + 18 L-Tyrosyl-tRNA(Tyr) + 30 L-Alanyl-tRNA(Ala) + 28 L-Arginyl-tRNA(Arg) + 21 L-Asparaginyl-tRNA(Asn) + 9 L-Cysteinyl-tRNA(Cys) + 19 L-Glutaminyl-tRNA(Gln) + 48 Glycyl-tRNA(Gly) + 20 L-Histidyl-tRNA(His) + 36 L-Isoleucyl-tRNA(Ile) + 60 L-Leucyl-tRNA(Leu) + 32 L-Lysine-tRNA (Lys) + 14 L-Methionyl-tRNA (Met) + 15 L-Phenylalanyl-tRNA(Phe) + 21 L-Prolyl-tRNA(Pro) + 47 L-Seryl-tRNA(Ser) + 28 L-Threonyl-tRNA(Thr) + 6 L-Tryptophanyl-tRNA(Trp) + 49 L-Valyl-tRNA(Val) + 33 L-Aspartyl-tRNA(Asp) + 42 L-Glutamyl-tRNA(Glu) -> 2306 H+ + 2306 Phosphate + 1153 ADP + 1153 GDP + 18 tRNA(Tyr) + 30 tRNA(Ala) + 28 tRNA(Arg) + 21 tRNA(Asn) + 9 tRNA(Cys) + 19 tRNA(Gln) + 48 tRNA(Gly) + 20 tRNA(His) + 36 tRNA(Ile) + 60 tRNA(Leu) + 32 tRNA(Lys) + 14 tRNA(Met) + 15 tRNA(Phe) + 21 tRNA(Pro) + 47 tRNA(Ser) + 28 tRNA(Thr) + 6 tRNA(Trp) + 49 tRNA(Val) + 33 tRNA(Asp) + 42 tRNA (Glu) + PAS_chr4_0994_peptide  (cytoplasm)

16178. r_PAS_chr4_0996_peptide_translation
   722 H2O + 361 ATP + 361 GTP + 7 L-Tyrosyl-tRNA(Tyr) + 11 L-Alanyl-tRNA(Ala) + 6 L-Arginyl-tRNA(Arg) + 6 L-Asparaginyl-tRNA(Asn) + 2 L-Cysteinyl-tRNA(Cys) + 6 L-Glutaminyl-tRNA(Gln) + 14 Glycyl-tRNA(Gly) + 5 L-Histidyl-tRNA(His) + 15 L-Isoleucyl-tRNA(Ile) + 12 L-Leucyl-tRNA(Leu) + 14 L-Lysine-tRNA (Lys) + 4 L-Methionyl-tRNA (Met) + 9 L-Phenylalanyl-tRNA(Phe) + 12 L-Prolyl-tRNA(Pro) + 8 L-Seryl-tRNA(Ser) + 10 L-Threonyl-tRNA(Thr) + 2 L-Tryptophanyl-tRNA(Trp) + 13 L-Valyl-tRNA(Val) + 11 L-Aspartyl-tRNA(Asp) + 13 L-Glutamyl-tRNA(Glu) -> 722 H+ + 722 Phosphate + 361 ADP + 361 GDP + 7 tRNA(Tyr) + 11 tRNA(Ala) + 6 tRNA(Arg) + 6 tRNA(Asn) + 2 tRNA(Cys) + 6 tRNA(Gln) + 14 tRNA(Gly) + 5 tRNA(His) + 15 tRNA(Ile) + 12 tRNA(Leu) + 14 tRNA(Lys) + 4 tRNA(Met) + 9 tRNA(Phe) + 12 tRNA(Pro) + 8 tRNA(Ser) + 10 tRNA(Thr) + 2 tRNA(Trp) + 13 tRNA(Val) + 11 tRNA(Asp) + 13 tRNA (Glu) + PAS_chr4_0996_peptide  (cytoplasm)

16179. sec_Sgt2_Get4_Get5_complex_formation
   PAS_chr1-4_0113_folding + PAS_chr3_0280_folding + PAS_chr2-1_0076_folding -> sec_Sgt2_Get4_Get5_complex  (cytoplasm)

16180. sec_Sec12p_Sar1p_Sec23p_Sec24p_Emp24p_Erp1p_Erp2p_Erv25p_Bos1p_Bet1p_complex_formation
   PAS_chr4_0606_folding [endoplasmic reticulum membrane] + PAS_chr1-1_0180_folding [cytoplasm] + PAS_chr4_0600_folding [cytoplasm] + PAS_chr3_0614_folding [cytoplasm] + PAS_chr2-1_0633_folding [endoplasmic reticulum membrane] + PAS_chr2-1_0564_folding [endoplasmic reticulum membrane] + PAS_chr3_0685_folding [endoplasmic reticulum membrane] + PAS_chr3_1259_folding [endoplasmic reticulum membrane] + PAS_chr1-3_0161_folding [endoplasmic reticulum membrane] + PAS_chr2-2_0453_folding [Golgi membrane] -> sec_Sec12p_Sar1p_Sec23p_Sec24p_Emp24p_Erp1p_Erp2p_Erv25p_Bos1p_Bet1p_complex [endoplasmic reticulum membrane]

16181. sec_Sec12p_Sar1p_Shl23p_Lst1p_Emp24p_Erp1p_Erp2p_Erv25p_Bos1p_Bet1p_complex_formation
   PAS_chr4_0606_folding [endoplasmic reticulum membrane] + PAS_chr1-1_0180_folding [cytoplasm] + PAS_chr2-1_0633_folding [endoplasmic reticulum membrane] + PAS_chr2-1_0564_folding [endoplasmic reticulum membrane] + PAS_chr3_0685_folding [endoplasmic reticulum membrane] + PAS_chr3_1259_folding [endoplasmic reticulum membrane] + PAS_chr1-3_0161_folding [endoplasmic reticulum membrane] + PAS_chr2-2_0453_folding [Golgi membrane] + PAS_chr1-1_0048_folding [cytoplasm] + PAS_chr4_0484_folding [cytoplasm] -> sec_Sec12p_Sar1p_Shl23p_Lst1p_Emp24p_Erp1p_Erp2p_Erv25p_Bos1p_Bet1p_complex [endoplasmic reticulum membrane]

16182. AT250_GQ_6805290 signal peptide recognition
   AT250_GQ_6805290_peptide -> AT250_GQ_6805290_translocate_1  (cytoplasm)

16183. AT250_GQ_6805290 signal peptide recognition
   AT250_GQ_6805290_translocate_1 -> AT250_GQ_6805290_translocate_2  (cytoplasm)

16184. Biding of AT250_GQ_6805290-SRPC-SRC to the translocator SEC61C SRCPC and SRC dissociation
   2 H2O + 2 GTP + AT250_GQ_6805290_translocate_2 -> H+ + 2 Phosphate + 2 GDP + AT250_GQ_6805290_translocate_3  (cytoplasm)

16185. Biding of AT250_GQ_6805290-SRPC-SRC to the translocator SEC61C alternative SRCPC and SRC dissociation
   2 H2O + 2 GTP + AT250_GQ_6805290_translocate_2 -> H+ + 2 Phosphate + 2 GDP + AT250_GQ_6805290_translocate_3  (cytoplasm)

16186. AT250_GQ_6805290_ERNG_NG_OSTC_complex ER N-glycosylation
   8 (Glc)3(GlcNAc)2(Man)9(PP-Dol)1 + AT250_GQ_6805290 -> 8 Dolichyl phosphate + AT250_GQ_6805290_G3M9  (endoplasmic reticulum)

16187. AT250_GQ_6805290_ERNG_FLI_NG_Cwh41p_complex ER Glycan trimming I
   8 H2O + AT250_GQ_6805290_G3M9 -> 8 D-Glucose + AT250_GQ_6805290_G2M9  (endoplasmic reticulum)

16188. AT250_GQ_6805290_ERNG_FLII_NG_Rot2p_complex ER Glycan trimming II
   8 H2O + AT250_GQ_6805290_G2M9 -> 8 D-Glucose + AT250_GQ_6805290_G1M9  (endoplasmic reticulum)

16189. AT250_GQ_6805290_ERNG_FLIII_NG_Rot2p_complex ER Glycan trimming III
   8 H2O + AT250_GQ_6805290_G1M9 -> 8 D-Glucose + AT250_GQ_6805290_M9  (endoplasmic reticulum)

16190. AT250_GQ_6805290_ERNG_FLIV_NG_Mns1p_complex ER demanosylation I
   8 H2O + AT250_GQ_6805290_M9 -> 8 D-Mannose + AT250_GQ_6805290_M8  (endoplasmic reticulum)

16191. AT250_GQ_6805290_M8_COPII_TransM_ERGL1B_sec_Sec12p_Sar1p_Sec23p_Sec24p_Bet1p_Bos1p_complex Pre budding complex forming for soluble proteins
   H2O + GTP + AT250_GQ_6805290_M8 -> Phosphate + H+ + GDP + AT250_GQ_6805290_M8_COP_coated  (endoplasmic reticulum)

16192. AT250_GQ_6805290_M8_COPII_TransM_ERGL1B_sec_Sec12p_Sar1p_Shl23p_Lst1p_Bet1p_Bos1p_complex Pre budding complex forming for soluble proteins
   H2O + GTP + AT250_GQ_6805290_M8 -> Phosphate + H+ + GDP + AT250_GQ_6805290_M8_COP_coated  (endoplasmic reticulum)

16193. AT250 GQ 6805290 M9 ERAD misfold sec Kar2p complex
   21 ATP + 21 H2O + AT250_GQ_6805290_M9 -> 21 ADP + 21 Phosphate + 21 H+ + AT250_GQ_6805290_M9_misf  (endoplasmic reticulum)

16194. AT250 GQ 6805290 M9 ERAD2B
   AT250_GQ_6805290_M9_misf -> AT250_GQ_6805290_M9_misf_G1  (endoplasmic reticulum)

16195. AT250_GQ_6805290_M9_ER demanosylation_s_ERAD3A_sec_Mns1p_complex
   8 H2O + AT250_GQ_6805290_M9_misf_G1 -> 8 D-Mannose + AT250_GQ_6805290_M9_misf_G2  (endoplasmic reticulum)

16196. AT250_GQ_6805290_M9_ERNG_FL_NG_Htm1p_Pdi1P complex ER demanosylation
   8 H2O + AT250_GQ_6805290_M9_misf_G2 -> 8 D-Mannose + AT250_GQ_6805290_M9_misf_G3  (endoplasmic reticulum)

16197. AT250 GQ 6805290 M9 GPImisfoldII
   AT250_GQ_6805290_M9_misf_G3 -> AT250_GQ_6805290_M9_misf_G4  (endoplasmic reticulum)

16198. AT250 GQ 6805290 M9 sec Ubc6p Ubc7p Hrd1p Hrd3p Der1p complex
   AT250_GQ_6805290_M9_misf_G4 -> AT250_GQ_6805290_M9_misf_G5  (endoplasmic reticulum)

16199. AT250 GQ 6805290 M9 ERADM2 sec Ubc6p Ubc7p Doa10p complex
   AT250_GQ_6805290_M9_misf_G4 -> AT250_GQ_6805290_M9_misf_G5  (endoplasmic reticulum)

16200. AT250 GQ 6805290 M9 cycle accumulation
   AT250_GQ_6805290_M9_misf -> AT250_GQ_6805290_M9_misf2  (endoplasmic reticulum)

16201. AT250 GQ 6805290 M9 cycle accumulation sec acc kar2p complex
   210 ATP + 210 H2O + AT250_GQ_6805290_M9_misf2 -> 210 ADP + 210 Phosphate + 210 H+ + AT250_GQ_6805290_M9_misfolding_acc  (endoplasmic reticulum)

16202. PAS_FragB_0027_Post_translation_PSTA_sec_RAC_complex
   PAS_FragB_0027_peptide -> PAS_FragB_0027_translocate_1  (cytoplasm)

16203. PAS_FragB_0027_Post_translation_PSTA_sec_Ssa1_Ydj1_Snl1_complex
   H2O + ATP + PAS_FragB_0027_translocate_1 -> H+ + Phosphate + ADP + PAS_FragB_0027_translocate_2  (cytoplasm)

16204. PAS_FragB_0027_Post_translation_PSTA_sec_SEC61SEC63C_complex
   PAS_FragB_0027_translocate_2 -> PAS_FragB_0027_translocate_3  (cytoplasm)

16205. PAS_FragB_0027_ERNG_NG_OSTC_complex ER N-glycosylation
   (Glc)3(GlcNAc)2(Man)9(PP-Dol)1 + PAS_FragB_0027 -> Dolichyl phosphate + PAS_FragB_0027_G3M9  (endoplasmic reticulum)

16206. PAS_FragB_0027_ERNG_FLI_NG_Cwh41p_complex ER Glycan trimming I
   H2O + PAS_FragB_0027_G3M9 -> D-Glucose + PAS_FragB_0027_G2M9  (endoplasmic reticulum)

16207. PAS_FragB_0027_ERNG_FLII_NG_Rot2p_complex ER Glycan trimming II
   H2O + PAS_FragB_0027_G2M9 -> D-Glucose + PAS_FragB_0027_G1M9  (endoplasmic reticulum)

16208. PAS_FragB_0027_ERNG_FLIII_NG_Rot2p_complex ER Glycan trimming III
   H2O + PAS_FragB_0027_G1M9 -> D-Glucose + PAS_FragB_0027_M9  (endoplasmic reticulum)

16209. PAS_FragB_0027_ERNG_FLIV_NG_Mns1p_complex ER demanosylation I
   H2O + PAS_FragB_0027_M9 -> D-Mannose + PAS_FragB_0027_M8  (endoplasmic reticulum)

16210. PAS_FragB_0027_M8_s_COPII_normal_ERGL1A_sec_Sec12p_Sar1p_Sec23p_Sec24p_Erv29p_Bet1p_Bos1p_complex Pre budding complex forming for soluble proteins
   H2O + GTP + PAS_FragB_0027_M8 -> Phosphate + H+ + GDP + PAS_FragB_0027_M8_COP_coated  (endoplasmic reticulum)

16211. PAS_FragB_0027_M8_s_COPII_normal_ERGL1A_sec_Sec12p_Sar1p_Shl23p_Lst1p_Erv29p_Bet1p_Bos1p_complex Pre budding complex forming for soluble proteins
   H2O + GTP + PAS_FragB_0027_M8 -> Phosphate + H+ + GDP + PAS_FragB_0027_M8_COP_coated  (endoplasmic reticulum)

16212. PAS FragB 0027 M9 ERAD misfold sec Kar2p complex
   23 ATP + 23 H2O + PAS_FragB_0027_M9 -> 23 ADP + 23 Phosphate + 23 H+ + PAS_FragB_0027_M9_misf  (endoplasmic reticulum)

16213. PAS FragB 0027 M9 ERAD2B
   PAS_FragB_0027_M9_misf -> PAS_FragB_0027_M9_misf_G1  (endoplasmic reticulum)

16214. PAS_FragB_0027_M9_ER demanosylation_s_ERAD3A_sec_Mns1p_complex
   H2O + PAS_FragB_0027_M9_misf_G1 -> D-Mannose + PAS_FragB_0027_M9_misf_G2  (endoplasmic reticulum)

16215. PAS_FragB_0027_M9_ERNG_FL_NG_Htm1p_Pdi1P complex ER demanosylation
   H2O + PAS_FragB_0027_M9_misf_G2 -> D-Mannose + PAS_FragB_0027_M9_misf_G3  (endoplasmic reticulum)

16216. PAS FragB 0027 M9 GPImisfoldII
   PAS_FragB_0027_M9_misf_G3 -> PAS_FragB_0027_M9_misf_G4  (endoplasmic reticulum)

16217. PAS_FragB_0027_M9_Survaliancecplx formation of misfoled protein_Yos9p_Hrd3p_Hrd1p_Usa1p_Der1p
   PAS_FragB_0027_M9_misf_G4 -> PAS_FragB_0027_M9_misf_G5  (endoplasmic reticulum)

16218. PAS FragB 0027 M9 cycle accumulation
   PAS_FragB_0027_M9_misf -> PAS_FragB_0027_M9_misf2  (endoplasmic reticulum)

16219. PAS FragB 0027 M9 cycle accumulation sec acc kar2p complex
   230 ATP + 230 H2O + PAS_FragB_0027_M9_misf2 -> 230 ADP + 230 Phosphate + 230 H+ + PAS_FragB_0027_M9_misfolding_acc  (endoplasmic reticulum)

16220. PAS_FragB_0049 folding into c
   PAS_FragB_0049_peptide -> PAS_FragB_0049_folding  (cytoplasm)

16221. PAS_FragB_0049 Misfolding
   PAS_FragB_0049_folding -> PAS_FragB_0049_misfolding  (cytoplasm)

16222. PAS_FragB_0049 Misfolding
   PAS_FragB_0049_misfolding -> PAS_FragB_0049_subunit  (cytoplasm)

16223. r_PAS_FragB_0049_subunit_degradation
   971 H2O + 971 ATP + PAS_FragB_0049_subunit -> 971 H+ + 971 Phosphate + 50 L-Glutamine + 50 L-Glutamate + 971 ADP + 12 L-Methionine + 82 L-Serine + 41 L-Alanine + 47 L-Aspartate + 25 Glycine + 35 L-Asparagine + 33 L-Arginine + 4 L-Tryptophan + 17 L-Phenylalanine + 39 L-Lysine + 35 L-Tyrosine + 37 L-Threonine + 9 L-Cysteine + 51 L-Leucine + 25 L-Histidine + 39 L-Valine + 76 L-Proline + 41 L-Isoleucine  (cytoplasm)

16224. PAS_FragB_0071_Post_translation_PSTA_sec_RAC_complex
   PAS_FragB_0071_peptide -> PAS_FragB_0071_translocate_1  (cytoplasm)

16225. PAS_FragB_0071_Post_translation_PSTA_sec_Ssa1_Ydj1_Snl1_complex
   H2O + ATP + PAS_FragB_0071_translocate_1 -> H+ + Phosphate + ADP + PAS_FragB_0071_translocate_2  (cytoplasm)

16226. PAS_FragB_0071_Post_translation_PSTA_sec_SEC61SEC63C_complex
   PAS_FragB_0071_translocate_2 -> PAS_FragB_0071_translocate_3  (cytoplasm)

16227. PAS_chr1-1_0011_Post_translation_PSTA_sec_RAC_complex
   PAS_chr1-1_0011_peptide -> PAS_chr1-1_0011_translocate_1  (cytoplasm)

16228. PAS_chr1-1_0011_Post_translation_PSTA_sec_Ssa1_Ydj1_Snl1_complex
   H2O + ATP + PAS_chr1-1_0011_translocate_1 -> H+ + Phosphate + ADP + PAS_chr1-1_0011_translocate_2  (cytoplasm)

16229. PAS_chr1-1_0011_Post_translation_PSTA_sec_SEC61SEC63C_complex
   PAS_chr1-1_0011_translocate_2 -> PAS_chr1-1_0011_translocate_3  (cytoplasm)

16230. PAS_chr1-1_0023_Post_translation_PSTA_sec_RAC_complex
   PAS_chr1-1_0023_peptide -> PAS_chr1-1_0023_translocate_1  (cytoplasm)

16231. PAS_chr1-1_0023_Post_translation_PSTA_sec_Ssa1_Ydj1_Snl1_complex
   H2O + ATP + PAS_chr1-1_0023_translocate_1 -> H+ + Phosphate + ADP + PAS_chr1-1_0023_translocate_2  (cytoplasm)

16232. PAS_chr1-1_0023_Post_translation_PSTA_sec_SEC61SEC63C_complex
   PAS_chr1-1_0023_translocate_2 -> PAS_chr1-1_0023_translocate_3  (cytoplasm)

16233. PAS_chr1-1_0035_Post_translation_PSTA_sec_RAC_complex
   PAS_chr1-1_0035_peptide -> PAS_chr1-1_0035_translocate_1  (cytoplasm)

16234. PAS_chr1-1_0035_Post_translation_PSTA_sec_Ssa1_Ydj1_Snl1_complex
   H2O + ATP + PAS_chr1-1_0035_translocate_1 -> H+ + Phosphate + ADP + PAS_chr1-1_0035_translocate_2  (cytoplasm)

16235. PAS_chr1-1_0035_Post_translation_PSTA_sec_SEC61SEC63C_complex
   PAS_chr1-1_0035_translocate_2 -> PAS_chr1-1_0035_translocate_3  (cytoplasm)

16236. PAS_chr1-1_0036 folding into c
   PAS_chr1-1_0036_peptide -> PAS_chr1-1_0036_folding  (cytoplasm)